One subsystem of Path2Models BMID000000141405, a genome-scale metabolic model of Acinetobacter baumannii (strain AYE): 12 reactions and 22 genes.
The model assigns no subsystems; reactions are grouped by the KEGG pathway of their KEGG reaction, so a group may be only a fragment of its pathway. Arrows are two-way because the pipeline did not curate directions.

- (KDO)2-(lauroyl)-lipid IVA + holo-[acyl-carrier protein] ⇌ a dodecanoyl-[acp] + (KDO)2-lipid IVA in the intracellular. R05146 (EC 2.3.1.-), encoded by ABAYE0885 or ABAYE2468 or ABAYE3343 or MetaCyc_GJXF_882_MONOMER or MetaCyc_GJXF_3225_MONOMER.
- H(+) + CMP + (KDO)2-lipid IVA ⇌ (KDO)-lipid IVA + CMP-3-deoxy-D-manno-octulosonate in the intracellular. CMP-3-deoxy-D-manno-oct-2-ulosonate:(KDO)-lipid IVA 3-deoxy-D-manno-oct-2-ulosonate transferase (EC 2.4.99.13), encoded by ABAYE0175.
- H(+) + diphosphate(3-) + CMP-3-deoxy-D-manno-octulosonate ⇌ CTP(3-) + 3-deoxy-D-manno-octulosonate in the intracellular. CTP:3-deoxy-D-manno-octulosonate cytidylyltransferase (EC 2.7.7.38), encoded by ABAYE2076 or MetaCyc_GJXF_2012_MONOMER.
- phosphate + 3-deoxy-D-manno-octulosonate ⇌ 8-phosphonato-3-deoxy-D-manno-oct-2-ulosonate(3-) + H2O in the intracellular. 3-Deoxy-D-manno-octulosonate-8-phosphate 8-phosphohydrolase (EC 3.1.3.45), encoded by ABAYE2491 or MetaCyc_GJXF_2397_MONOMER.
- D-arabinose 5-phosphate + H2O + phosphoenolpyruvate ⇌ 8-phosphonato-3-deoxy-D-manno-oct-2-ulosonate(3-) + phosphate in the intracellular. phosphoenolpyruvate:D-arabinose-5-phosphate C-(1-carboxyvinyl)transferase (phosphate-hydrolysing, 2-carboxy-2-oxoethyl-forming) (EC 2.5.1.55, 4.1.2.16), encoded by ABAYE1668 or MetaCyc_GJXF_1621_MONOMER.
- H(+) + (KDO)-lipid IVA + CMP ⇌ lipid IVA(4-) + CMP-3-deoxy-D-manno-octulosonate in the intracellular. CMP-3-deoxy-D-manno-oct-2-ulosonate:lipid IVA 3-deoxy-D-manno-oct-2-ulosonate transferase (EC 2.4.99.12), encoded by ABAYE0175.
- H(+) + lipid IVA(4-) + ADP ⇌ lipid A disaccharide + ATP in the intracellular. ATP:2,3,2',3'-tetrakis(3-hydroxytetradecanoyl)-D-glucosaminyl-beta-D-1,6-glucosaminyl-alpha-phosphate 4-O'-phosphotransferase (EC 2.7.1.130), encoded by ABAYE2077 or MetaCyc_GJXF_2013_MONOMER.
- H(+) + lipid A disaccharide + UDP ⇌ UDP-2,3-bis(3-hydroxytetradecanoyl)-D-glucosamine(2-) + lipid X(2-) in the intracellular. UDP-2,3-bis(3-hydroxytetradecanoyl)glucosamine:2,3-bis-(3-hydroxytetradecanoyl)-alpha-D-glucosaminyl-1-phosphate 2,3-bis(3-hydroxytetradecanoyl)-glucosaminyltransferase (EC 2.4.1.182), encoded by ABAYE1983 or MetaCyc_GJXF_1922_MONOMER.
- 2 H(+) + lipid X(2-) + UMP(2-) ⇌ UDP-2,3-bis(3-hydroxytetradecanoyl)-D-glucosamine(2-) + H2O in the intracellular. UDP-2,3-bis[(3R)-3-hydroxymyristoyl]-alpha-D-glucosamine 2,3-bis[(3R)-3-hydroxymyristoyl]-beta-D-glucosaminyl 1-phosphate phosphohydrolase (EC 3.6.1.54), encoded by ABAYE1453 or MetaCyc_GJXF_1418_MONOMER.
- UDP-2,3-bis(3-hydroxytetradecanoyl)-D-glucosamine(2-) + holo-[acyl-carrier protein] ⇌ (3R)-3-Hydroxytetradecanoyl-[acyl-carrier protein] + UDP-3-O-[(3R)-3-hydroxytetradecanoyl]-D-glucosamine(1-) in the intracellular. (3R)-3-hydroxymyristoyl-[acyl-carrier protein]:UDP-3-O-[(3R)-3-hydroxymyristoyl]-alpha-D-glucosamine N-acetyltransferase (EC 2.3.1.191), encoded by ABAYE1585.
- UDP-3-O-[(3R)-3-hydroxytetradecanoyl]-N-acetyl-alpha-D-glucosamine + holo-[acyl-carrier protein] ⇌ (3R)-3-Hydroxytetradecanoyl-[acyl-carrier protein] + UDP-N-acetyl-alpha-D-glucosamine(2-) in the intracellular. (R)-3-Hydroxytetradecanoly-[acyl-carrier-protein]:UDP-N-acetyl-glucosamine 3-O-(3-hydroxytetradecanoyl)transferase (EC 2.3.1.129), encoded by ABAYE1587.
- H2O + UDP-3-O-[(3R)-3-hydroxytetradecanoyl]-N-acetyl-alpha-D-glucosamine ⇌ UDP-3-O-[(3R)-3-hydroxytetradecanoyl]-D-glucosamine(1-) + acetate in the intracellular. UDP-3-O-[(3R)-3-hydroxymyristoyl]-N-acetylglucosamine amidohydrolase (EC 3.5.1.108), encoded by ABAYE0154 or MetaCyc_GJXF_153_MONOMER.

Genes: ABAYE2076, MetaCyc_GJXF_2012_MONOMER, ABAYE2491, MetaCyc_GJXF_2397_MONOMER, ABAYE2077, MetaCyc_GJXF_2013_MONOMER, ABAYE1983, MetaCyc_GJXF_1922_MONOMER, ABAYE0885, ABAYE2468, ABAYE3343, MetaCyc_GJXF_882_MONOMER, MetaCyc_GJXF_3225_MONOMER, ABAYE0175, ABAYE1453, MetaCyc_GJXF_1418_MONOMER, ABAYE1668, MetaCyc_GJXF_1621_MONOMER, ABAYE1585, ABAYE0154, MetaCyc_GJXF_153_MONOMER, ABAYE1587

Subsystem: Lipopolysaccharide biosynthesis